# Toluene degradation - Neorhizobium sp. NCHU2750
KEGG pathway nen00623
Organism: Neorhizobium sp. NCHU2750 (Prokaryotes > Bacteria > Alphaproteobacteria > Neorhizobium)
Genes are placed on KEGG's reference pathway by orthology. The organism may not use every step.
Class: Metabolism > Xenobiotics biodegradation and metabolism

Reactions
  3-Chloro-2-methyldienelactone => 3-Chloro-2-methylmaleylacetate. 3-Chloro-2-methyldienelactone + H2O <=> 3-Chloro-2-methylmaleylacetate (R09220, EC 3.1.1.45). Catalysed by carboxymethylenebutenolidase: NCHU2750_03490.
  2-Chloro-5-methyl-cis-dienelactone => 2-Chloro-5-methylmaleylacetate. 2-Chloro-5-methyl-cis-dienelactone + H2O <=> 2-Chloro-5-methylmaleylacetate (R09222, EC 3.1.1.45). Catalysed by carboxymethylenebutenolidase: NCHU2750_03490.
